Paenibacillus_graminis_C4D1M (opencobra/cobratoolbox): Nitrogen metabolism
Organism: Paenibacillus graminis
5 reactions and 14 genes.

- NADH + 2 O2 + 2 Nitric oxide => H+ + NAD+ + 2 Nitrate in the cytosol. nitric oxide dioxygenase (EC 1.14.12.17), encoded by g.1267.peg.3863 or g.1267.peg.68 or g.1267.peg.2713.
- 2 H+ [cytosol] + Ubiquinol-8 [cytosol] + Nitrate [cytosol] => H2O [cytosol] + 2 H+ [extracellular space] + Ubiquinone-8 [cytosol] + Nitrite [cytosol]. Nitrate reductase (Ubiquinol-8), encoded by g.1267.peg.3969 or (g.1267.peg.5031 and g.1267.peg.5179 and (g.1267.peg.2296 or g.1267.peg.2039) and (g.1267.peg.5902 or g.1267.peg.2021)).
- 2 H+ [cytosol] + Menaquinol 8 [cytosol] + Nitrate [cytosol] => H2O [cytosol] + 2 H+ [extracellular space] + Menaquinone 8 [cytosol] + Nitrite [cytosol]. Nitrate reductase (Menaquinol-8), encoded by (g.1267.peg.3031 or g.1267.peg.1979) or g.1267.peg.3969 or ((g.1267.peg.2039 or g.1267.peg.2296) and (g.1267.peg.5902 or g.1267.peg.2021) and g.1267.peg.5031 and g.1267.peg.5179).
- NADPH + 2 O2 + 2 Nitric oxide => H+ + NADP+ + 2 Nitrate in the cytosol. nitric oxide dioxygenase (EC 1.14.12.17), encoded by g.1267.peg.3863 or g.1267.peg.68 or g.1267.peg.2713.
- H2O + 2 H+ + (-)-Ureidoglycolate => 2 Ammonium + CO2 + glyoxylate in the cytosol. Ureidoglycolate hydrolase (EC 3.5.1.116, 3.5.3.19), encoded by g.1267.peg.4468 or g.1267.peg.4056.

Genes: g.1267.peg.3969, g.1267.peg.5031, g.1267.peg.5179, g.1267.peg.2296, g.1267.peg.2039, g.1267.peg.5902, g.1267.peg.2021, g.1267.peg.3031, g.1267.peg.1979, g.1267.peg.3863, g.1267.peg.68, g.1267.peg.2713, g.1267.peg.4468, g.1267.peg.4056